# Cardiolipin Biosynthesis CL(i-14:0/a-13:0/a-17:0/i-19:0)[rac] (PW421497)

Organism: Mus musculus
Category: Metabolic
Propagated by homology from PW364281

## Description
Cardiolipin (CL) is an important component of the inner mitochondrial membrane where it constitutes about 20% of the total lipid composition. It is essential for the optimal function of numerous enzymes that are involved in mitochondrial energy metabolism (Wikipedia). Cardiolipin biosynthesis occurs mainly in the mitochondria, but there also exists an alternative synthesis route for CDP-diacylglycerol that takes place in the endoplasmic reticulum. This second route may supplement this pathway. All membrane-localized enzymes are coloured dark green in the image. First, dihydroxyacetone phosphate (or glycerone phosphate) from glycolysis is used by the cytosolic enzyme glycerol-3-phosphate dehydrogenase [NAD(+)] to synthesize sn-glycerol 3-phosphate. Second, the mitochondrial outer membrane enzyme glycerol-3-phosphate acyltransferase esterifies an acyl-group to the sn-1 position of sn-glycerol 3-phosphate to form 1-acyl-sn-glycerol 3-phosphate (lysophosphatidic acid or LPA). Third, the enzyme 1-acyl-sn-glycerol-3-phosphate acyltransferase converts LPA into phosphatidic acid (PA or 1,2-diacyl-sn-glycerol 3-phosphate) by esterifying an acyl-group to the sn-2 position of the glycerol backbone. PA is then transferred to the inner mitochondrial membrane to continue cardiolipin synthesis. Fourth, magnesium-dependent phosphatidate cytidylyltransferase catalyzes the conversion of PA into CDP-diacylglycerol. Fifth, CDP-diacylglycerol--glycerol-3-phosphate 3-phosphatidyltransferase synthesizes phosphatidylglycerophosphate (PGP). Sixth, phosphatidylglycerophosphatase and protein-tyrosine phosphatase dephosphorylates PGP to form phosphatidylglycerol (PG). Last, cardiolipin synthase catalyzes the synthesis of cardiolipin by transferring a phosphatidyl group from a second CDP-diacylglycerol to PG. It requires a divalent metal cation cofactor.

## Proteins
Glycerol-3-phosphate dehydrogenase [NAD(+)], cytoplasmic (Gpd1, P13707); Glycerol-3-phosphate dehydrogenase [NAD(+)], cytoplasmic (Gpd1, Q5DTS5); 1-Acyl-sn-glycerol-3-phosphate acyltransferase epsilon (Agpat5, Q9D1E8); 1-acyl-sn-glycerol-3-phosphate acyltransferase epsilon (Agpat5, Q8CGN6); Phosphatidate cytidylyltransferase 2 (Cds2, Q99L43); Phosphatidate cytidylyltransferase 2 (Cds2, Q6NSU1); CDP-diacylglycerol--glycerol-3-phosphate 3-phosphatidyltransferase, mitochondrial (Pgs1, Q8BHF7); CDP-diacylglycerol--glycerol-3-phosphate 3-phosphatidyltransferase, mitochondrial (Pgs1, Q8R4R7); Phosphatidylglycerophosphatase and protein-tyrosine phosphatase 1 (Ptpmt1, Q66GT5); Phosphatidylglycerophosphatase and protein-tyrosine phosphatase 1 (Ptpmt1, Q9D622); Glycerol-3-phosphate acyltransferase; Cardiolipin synthase

## Genes in the diagram
Gpam, Crls1

## Metabolites
Anteisotridecanoyl-CoA; CDP-DG(a-17:0/i-19:0); CDP-DG(i-14:0/a-13:0); Coenzyme A; Cytidine monophosphate; Cytidine triphosphate; Dihydroxyacetone phosphate; Glycerol 3-phosphate; Hydrogen Ion; Isotetradecanoyl-CoA; LysoPA(i-14:0/0:0); NAD; NADH; PA(i-14:0/a-13:0); PG(16:0/16:0); PGP(i-14:0/a-13:0); Phosphate; Pyrophosphate; Water

## Reactions among these elements
1. Dihydroxyacetone phosphate + NADH => Glycerol 3-phosphate + NAD; catalysed by Glycerol-3-phosphate dehydrogenase [NAD(+)], cytoplasmic (Gpd1)
2. Isotetradecanoyl-CoA + Glycerol 3-phosphate => Coenzyme A + LysoPA(i-14:0/0:0); catalysed by Glycerol-3-phosphate acyltransferase
3. LysoPA(i-14:0/0:0) + Anteisotridecanoyl-CoA => PA(i-14:0/a-13:0) + Coenzyme A; catalysed by 1-Acyl-sn-glycerol-3-phosphate acyltransferase epsilon
4. Cytidine triphosphate + PA(i-14:0/a-13:0) => Pyrophosphate + CDP-DG(i-14:0/a-13:0); catalysed by Phosphatidate cytidylyltransferase 2
5. CDP-DG(i-14:0/a-13:0) + Glycerol 3-phosphate => PGP(i-14:0/a-13:0) + Cytidine monophosphate; catalysed by CDP-diacylglycerol--glycerol-3-phosphate 3-phosphatidyltransferase, mitochondrial